Cardiolipin Biosynthesis CL(20:2(11Z,14Z)/18:1(9Z)/18:4(6Z,9Z,12Z,15Z)/16:0) (SMP0698973)

Organism: Rattus norvegicus
Category: Metabolite Pathway / Metabolic
Propagated by homology from SMP0240580

Summary:
Cardiolipin (CL) is an important component of the inner mitochondrial membrane where it constitutes about 20% of the total lipid composition. It is essential for the optimal function of numerous enzymes that are involved in mitochondrial energy metabolism (Wikipedia). Cardiolipin biosynthesis occurs mainly in the mitochondria, but there also exists an alternative synthesis route for CDP-diacylglycerol that takes place in the endoplasmic reticulum. This second route may supplement this pathway. All membrane-localized enzymes are coloured dark green in the image. First, dihydroxyacetone phosphate (or glycerone phosphate) from glycolysis is used by the cytosolic enzyme glycerol-3-phosphate dehydrogenase [NAD(+)] to synthesize sn-glycerol 3-phosphate. Second, the mitochondrial outer membrane enzyme glycerol-3-phosphate acyltransferase esterifies an acyl-group to the sn-1 position of sn-glycerol 3-phosphate to form 1-acyl-sn-glycerol 3-phosphate (lysophosphatidic acid or LPA). Third, the enzyme 1-acyl-sn-glycerol-3-phosphate acyltransferase converts LPA into phosphatidic acid (PA or 1,2-diacyl-sn-glycerol 3-phosphate) by esterifying an acyl-group to the sn-2 position of the glycerol backbone. PA is then transferred to the inner mitochondrial membrane to continue cardiolipin synthesis. Fourth, magnesium-dependent phosphatidate cytidylyltransferase catalyzes the conversion of PA into CDP-diacylglycerol. Fifth, CDP-diacylglycerol--glycerol-3-phosphate 3-phosphatidyltransferase synthesizes phosphatidylglycerophosphate (PGP). Sixth, phosphatidylglycerophosphatase and protein-tyrosine phosphatase dephosphorylates PGP to form phosphatidylglycerol (PG). Last, cardiolipin synthase catalyzes the synthesis of cardiolipin by transferring a phosphatidyl group from a second CDP-diacylglycerol to PG. It requires a divalent metal cation cofactor.

References:
PMID 15057822, PMID 22673903, PMID 15489334, PMID 15632090